# Ribosome biogenesis in eukaryotes - Burkholderia pseudomallei BPC006
KEGG pathway bpq03008
Organism: Burkholderia pseudomallei BPC006 (Prokaryotes > Bacteria > Betaproteobacteria > Burkholderia)
The steps and any description are KEGG's general ones. This genome's genes are matched to them by orthology.
Only part of this genome's gene assignments is listed here.
Class: Genetic Information Processing > Translation

## Genes
  BPC006_I2946: oligoribonuclease [K13288; EC 3.1.-.-]
